SRR9206107.asm1 (Gibbons-Lab/2021_microbiome_course_data): Transport, ABC system
Organism: an organism or community that the file does not name
7 reactions and 6 genes.
The model file names no subsystems; reactions are grouped by the subsystem or pathway that their identifiers have in BiGG, VMH, KEGG or MetaCyc, so a group may be only a fragment of its pathway.

- 4-Aminobutanoate [periplasm] + ATP [cytosol] + H2O [cytosol] -> 4-Aminobutanoate [cytosol] + ADP [cytosol] + H+ [cytosol] + Phosphate [cytosol]. GABA transport via ABC system  periplasm, encoded by k141_1_181.
- L-alanine-L-glutamate [periplasm] + ATP [cytosol] + H2O [cytosol] -> L-alanine-L-glutamate [cytosol] + ADP [cytosol] + H+ [cytosol] + Phosphate [cytosol]. L Alaninylglutamate  LalaLglu  transport via ABC system  periplasm, encoded by k141_60_93.
- ATP [cytosol] + L-Carnosine [periplasm] + H2O [cytosol] -> ADP [cytosol] + L-Carnosine [cytosol] + H+ [cytosol] + Phosphate [cytosol]. Carnosine transport via ABC system  periplasm, encoded by k141_60_93.
- ATP [cytosol] + H2O [cytosol] + Phenylacetaldehyde [periplasm] -> ADP [cytosol] + H+ [cytosol] + Phenylacetaldehyde [cytosol] + Phosphate [cytosol]. Phenylacetaldehyde transport via ABC system  periplasm, encoded by k141_52_66.
- ATP [cytosol] + H2O [cytosol] + Phenethylamine [periplasm] -> ADP [cytosol] + H+ [cytosol] + Phenethylamine [cytosol] + Phosphate [cytosol]. Phenyl ethylamine transport via ABC system  periplasm, encoded by k141_52_66.
- ATP [cytosol] + H2O [cytosol] + Siroheme [periplasm] -> ADP [cytosol] + H+ [cytosol] + Phosphate [cytosol] + Siroheme [cytosol]. Siroheme transport via ABC system  periplasm to cytosol, encoded by k141_33_7 and k141_86_25.
- ATP [cytosol] + H2O [cytosol] + Urea [periplasm] -> ADP [cytosol] + H+ [cytosol] + Phosphate [cytosol] + Urea [cytosol]. Urea transport via ABC system (periplasm), encoded by k141_86_293.

Genes: k141_1_181, k141_60_93, k141_52_66, k141_33_7, k141_86_25, k141_86_293